output_orthofinder_from_HS (PaulineGHG/aucomana): N10-formyl-tetrahydrofolate biosynthesis
Organism: an organism or community that the file does not name
8 reactions and 8 genes.

- a (6S)-5-formyltetrahydrofolate + ATP => a 5,10-methenyltetrahydrofolate + ADP + phosphate in the cytosol. 5,10-methenyltetrahydrofolate synthetase, encoded by EC042_3122.
- a 5,10-methenyltetrahydrofolate + H2O <=> an N10-formyltetrahydrofolate + H+ in the cytosol. methylenetetrahydrofolate dehydrogenase/methenyltetrahydrofolate cyclohydrolase, encoded by EC042_0572.
- a 5,10-methylenetetrahydrofolate + NADP+ <=> a 5,10-methenyltetrahydrofolate + NADPH in the cytosol. methylenetetrahydrofolate dehydrogenase/methenyltetrahydrofolate cyclohydrolase, encoded by EC042_0572.
- L-homocysteine + a 5-methyltetrahydrofolate => L-methionine + a tetrahydrofolate in the cytosol. methionine synthase, encoded by EC042_4381 and EC042_0756.
- glycine + a tetrahydrofolate + NAD+ <=> a 5,10-methylenetetrahydrofolate + ammonium + CO2 + NADH in the cytosol. glycine cleavage system H protein, encoded by EC042_3115.
- L-serine + a tetrahydrofolate <=> a 5,10-methylenetetrahydrofolate + glycine + H2O in the cytosol. serine hydroxymethyltransferase, encoded by EC042_2755.
- a 5,10-methylenetetrahydrofolate + dUMP => dTMP + a 7,8-dihydrofolate in the cytosol. thymidylate synthase, encoded by EC042_3024.
- a 7,8-dihydrofolate + NADPH + H+ => a tetrahydrofolate + NADP+ in the cytosol. dihydrofolate reductase, encoded by EC042_0050.